Organism: Pseudomonas aeruginosa PAO1
Source: PAMDB

## Proteins
Glycerol-3-phosphate acyltransferase (plsB, PA3673); Phosphatidylserine decarboxylase proenzyme (psd, PA4957)

## Metabolites
Coenzyme A; Dihydroxyacetone phosphate; L-Serine; Carbon dioxide; NADP; NADPH; Pyrophosphate; Hydrogen Ion; PE(18:1(9Z)/16:0); Cytidine triphosphate; Cytidine monophosphate; Glycerol 3-phosphate; Stearoyl-CoA; Ethanolamine

Pathway: phospholipid biosynthesis (CL(18:1(9Z)/16:0/16:0/14:0))